Methane metabolism in Chlamydia trachomatis L2c
Subsystem of 887712.6 (emmamglass/PATHGENN), a genome-scale metabolic model of Chlamydia trachomatis L2c. It holds 3 reactions and 3 genes.
The model file names no subsystems; reactions are grouped by the subsystem or pathway that their identifiers have in BiGG, VMH, KEGG or MetaCyc, so a group may be only a fragment of its pathway.
Identifiers like ctrp:L11322_00219 are KEGG genes, often of other species, which seem to stand in for this genome's matching genes.

- Glycerone-phosphate + Glyceraldehyde3-phosphate ⇌ D-fructose-1,6-bisphosphate in the cytosol. Fructose-Bisphosphate Aldolase, Putative (EC 4.1.2.13), encoded by ctrp:L11322_00219.
- ATP + D-fructose-6-phosphate ⇌ ADP + H+ + D-fructose-1,6-bisphosphate in the cytosol. Phosphofructokinase (EC 2.7.1.11), encoded by ctrp:L11322_00207.
- H4MPT + L-Serine ⇌ 5,10-Methylenetetrahydromethanopterin + H2O + Glycine in the cytosol. 5,10-methylenetetrahydromethanopterin:glycine hydroxymethyltransferase (EC 2.1.2.-, 2.1.2.1), encoded by ctrp:L11322_00451.

Genes: ctrp:L11322_00219, ctrp:L11322_00207, ctrp:L11322_00451